A KEGG organism pathway
Organism: Streptococcus agalactiae CNCTC 10/84 (Prokaryotes > Bacteria > Bacilli > Streptococcus)
Genes are placed on KEGG's reference pathway by orthology. The organism may not use every step.

[Genes]
  W903_0198: glycosyl transferase 4 family protein [K02851; EC 2.7.8.33, 2.7.8.35]

The pathway described above: O-Antigen repeat unit biosynthesis - Streptococcus agalactiae CNCTC 10/84
KEGG pathway sagn00542
Class: Metabolism > Glycan biosynthesis and metabolism
